A KEGG organism pathway
Organism: Stutzerimonas stutzeri DSM 10701 (Prokaryotes > Bacteria > other Gammaproteobacteria > Stutzerimonas) (part 1 of 2)
Derived from the reference map by orthology, which does not show that the pathway is active here.

Reaction sequence 1
1) Benzoate <=> (1R,6S)-1,6-Dihydroxycyclohexa-2,4-diene-1-carboxylate. Benzoate + NADH + H+ + Oxygen <=> (1R,6S)-1,6-Dihydroxycyclohexa-2,4-diene-1-carboxylate + NAD+ (R05621, EC 1.14.12.10). Catalysed by benzoate/toluate 1,2-dioxygenase subunit alpha: PSJM300_08865; benzoate/toluate 1,2-dioxygenase subunit beta: PSJM300_08870; benzoate/toluate 1,2-dioxygenase reductase component: PSJM300_08875.
2) (1R,6S)-1,6-Dihydroxycyclohexa-2,4-diene-1-carboxylate <=> Catechol. (1R,6S)-1,6-Dihydroxycyclohexa-2,4-diene-1-carboxylate + NAD+ <=> Catechol + NADH + CO2 + H+ (R00813, EC 1.3.1.25). Catalysed by dihydroxycyclohexadiene carboxylate dehydrogenase: benD (PSJM300_08880).
3) New starting compound: Toluate <=> cis-1,2-Dihydroxy-4-methylcyclohexa-3,5-diene-1-carboxylate. Toluate + Oxygen + NADH + H+ <=> cis-1,2-Dihydroxy-4-methylcyclohexa-3,5-diene-1-carboxylate + NAD+ (R05290, EC 1.14.12.-). Catalysed by benzoate/toluate 1,2-dioxygenase subunit alpha: PSJM300_08865; benzoate/toluate 1,2-dioxygenase subunit beta: PSJM300_08870; benzoate/toluate 1,2-dioxygenase reductase component: PSJM300_08875.
4) cis-1,2-Dihydroxy-4-methylcyclohexa-3,5-diene-1-carboxylate <=> 4-Methylcatechol. cis-1,2-Dihydroxy-4-methylcyclohexa-3,5-diene-1-carboxylate + NAD+ <=> 4-Methylcatechol + CO2 + NADH + H+ (R05292, EC 1.3.1.67). Catalysed by dihydroxycyclohexadiene carboxylate dehydrogenase: benD.
5) New starting compound: o-Toluate <=> 1,2-Dihydroxy-6-methylcyclohexa-3,5-dienecarboxylate. o-Toluate + Oxygen + NADH + H+ <=> 1,2-Dihydroxy-6-methylcyclohexa-3,5-dienecarboxylate + NAD+ (R05428, EC 1.14.12.-). Catalysed by benzoate/toluate 1,2-dioxygenase subunit alpha: PSJM300_08865; benzoate/toluate 1,2-dioxygenase subunit beta: PSJM300_08870; benzoate/toluate 1,2-dioxygenase reductase component: PSJM300_08875.
6) 1,2-Dihydroxy-6-methylcyclohexa-3,5-dienecarboxylate <=> 2,3-Dihydroxytoluene. 1,2-Dihydroxy-6-methylcyclohexa-3,5-dienecarboxylate + NAD+ <=> 2,3-Dihydroxytoluene + NADH + CO2 + H+ (R05314, EC 1.3.1.68). Catalysed by dihydroxycyclohexadiene carboxylate dehydrogenase: benD.
7) New starting compound: m-Methylbenzoate <=> 1,6-Dihydroxy-5-methylcyclohexa-2,4-dienecarboxylate. m-Methylbenzoate + NADH + Oxygen + H+ <=> 1,6-Dihydroxy-5-methylcyclohexa-2,4-dienecarboxylate + NAD+ (R05665, EC 1.14.12.-). Catalysed by benzoate/toluate 1,2-dioxygenase subunit alpha: PSJM300_08865; benzoate/toluate 1,2-dioxygenase subunit beta: PSJM300_08870; benzoate/toluate 1,2-dioxygenase reductase component: PSJM300_08875.
8) 1,6-Dihydroxy-5-methylcyclohexa-2,4-dienecarboxylate <=> 2,3-Dihydroxytoluene. 1,6-Dihydroxy-5-methylcyclohexa-2,4-dienecarboxylate + NAD+ <=> 2,3-Dihydroxytoluene + CO2 + NADH + H+ (R05309, EC 1.3.1.-). Catalysed by dihydroxycyclohexadiene carboxylate dehydrogenase: benD.

Reaction sequence 2
1) Oxaloacetate + Propanoyl-CoA <=> 2-Methylcitrate. 2-Methylcitrate + CoA <=> Propanoyl-CoA + Oxaloacetate + H2O (R00931, EC 2.3.3.5). Catalysed by 2-methylcitrate synthase: PSJM300_11015.
2) 2-Methylcitrate <=> 2-Methyl-trans-aconitate. 2-Methylcitrate <=> 2-Methyl-trans-aconitate + H2O (R11263, EC 4.2.1.117). Catalysed by 2-methylcitrate dehydratase (2-methyl-trans-aconitate forming): PSJM300_11010.
3) 2-Methyl-trans-aconitate <=> (Z)-But-2-ene-1,2,3-tricarboxylate (R11264, EC 5.3.3.-). Catalysed by 2-methylaconitate isomerase: PSJM300_11005.
4) (Z)-But-2-ene-1,2,3-tricarboxylate <=> (2S,3R)-3-Hydroxybutane-1,2,3-tricarboxylate. (2S,3R)-3-Hydroxybutane-1,2,3-tricarboxylate <=> (Z)-But-2-ene-1,2,3-tricarboxylate + H2O (R04425, EC 4.2.1.99). Catalysed by aconitate hydratase 2 / 2-methylisocitrate dehydratase: PSJM300_10960; aconitate hydratase A / 2-methylisocitrate dehydratase: PSJM300_11965.
5) (2S,3R)-3-Hydroxybutane-1,2,3-tricarboxylate <=> Succinate. (2S,3R)-3-Hydroxybutane-1,2,3-tricarboxylate <=> Pyruvate + Succinate (R00409, EC 4.1.3.30). Catalysed by isocitrate/methylisocitrate lyase: PSJM300_11930; methylisocitrate lyase: prpB (PSJM300_11020).
6) Succinate <=> Fumarate. Quinone + Succinate <=> Hydroquinone + Fumarate (R02164, EC 1.3.5.1). Catalysed by succinate dehydrogenase flavoprotein subunit: sdhA (PSJM300_13460); succinate dehydrogenase iron-sulfur subunit: sdhB (PSJM300_13465), sdhB (PSJM300_18405); succinate dehydrogenase cytochrome b subunit: PSJM300_13450; succinate dehydrogenase membrane anchor subunit: PSJM300_13455.
7) Fumarate <=> (S)-Malate. (S)-Malate <=> Fumarate + H2O (R01082, EC 4.2.1.2). Catalysed by fumarate hydratase, class I: PSJM300_04365; fumarate hydratase, class II: PSJM300_06550.
8) (S)-Malate <=> Oxaloacetate. (S)-Malate + Quinone <=> Oxaloacetate + Hydroquinone (R00361, EC 1.1.5.4). Catalysed by malate dehydrogenase (quinone): PSJM300_15155.

Reaction sequence 3
1) L-Aspartate <=> 4-Phospho-L-aspartate. ATP + L-Aspartate <=> ADP + 4-Phospho-L-aspartate (R00480, EC 2.7.2.4). Catalysed by aspartate kinase: PSJM300_01230, PSJM300_06275.
2) 4-Phospho-L-aspartate <=> L-Aspartate 4-semialdehyde. L-Aspartate 4-semialdehyde + Orthophosphate + NADP+ <=> 4-Phospho-L-aspartate + NADPH + H+ (R02291, EC 1.2.1.11). Catalysed by aspartate-semialdehyde dehydrogenase: PSJM300_06985.
3) L-Aspartate 4-semialdehyde <=> L-2,4-Diaminobutanoate. L-Glutamate + L-Aspartate 4-semialdehyde <=> 2-Oxoglutarate + L-2,4-Diaminobutanoate (R06977, EC 2.6.1.76). Catalysed by diaminobutyrate-2-oxoglutarate transaminase: PSJM300_01245.
4) L-2,4-Diaminobutanoate <=> N(gamma)-Acetyldiaminobutyrate. L-2,4-Diaminobutanoate + Acetyl-CoA <=> N(gamma)-Acetyldiaminobutyrate + CoA (R06978, EC 2.3.1.178). Catalysed by L-2,4-diaminobutyric acid acetyltransferase: PSJM300_01250.
5) N(gamma)-Acetyldiaminobutyrate <=> Ectoine. N(gamma)-Acetyldiaminobutyrate <=> H2O + Ectoine (R06979, EC 4.2.1.108). Catalysed by L-ectoine synthase: ectC (PSJM300_01240).

Reaction sequence 4
1) D-Fructose 6-phosphate + D-Glyceraldehyde 3-phosphate <=> D-Erythrose 4-phosphate + D-Xylulose 5-phosphate (R01067, EC 2.2.1.1). Catalysed by transketolase: PSJM300_01820.
2) D-Erythrose 4-phosphate + D-Fructose 6-phosphate <=> Sedoheptulose 7-phosphate + D-Glyceraldehyde 3-phosphate. Sedoheptulose 7-phosphate + D-Glyceraldehyde 3-phosphate <=> D-Erythrose 4-phosphate + D-Fructose 6-phosphate (R08575, EC 2.2.1.2). Catalysed by transaldolase: PSJM300_08295.
3) Sedoheptulose 7-phosphate + D-Glyceraldehyde 3-phosphate <=> D-Ribose 5-phosphate + D-Xylulose 5-phosphate (R01641, EC 2.2.1.1). Catalysed by transketolase: PSJM300_01820.
4) D-Xylulose 5-phosphate <=> D-Ribulose 5-phosphate. D-Ribulose 5-phosphate <=> D-Xylulose 5-phosphate (R01529, EC 5.1.3.1). Catalysed by ribulose-phosphate 3-epimerase: PSJM300_03355.
5) D-Ribulose 5-phosphate <=> D-Ribose 5-phosphate. D-Ribose 5-phosphate <=> D-Ribulose 5-phosphate (R01056, EC 5.3.1.6). Catalysed by ribose 5-phosphate isomerase A: PSJM300_17645.

Reaction sequence 5
1) Nitrate <=> Nitrite. Nitrite + Acceptor + H2O <=> Nitrate + Reduced acceptor (R00798, EC 1.7.99.-). Catalysed by nitrate reductase / nitrite oxidoreductase, alpha subunit: narG (PSJM300_10320); nitrate reductase / nitrite oxidoreductase, beta subunit: narH (PSJM300_10315); nitrate reductase gamma subunit: PSJM300_10305; nitrate reductase (cytochrome): PSJM300_06165; nitrate reductase (cytochrome), electron transfer subunit: PSJM300_06160.
* Alternative to step 1: Nitrate => Nitrite. 2 Ferrocytochrome + Nitrate <=> 2 Ferricytochrome + Nitrite + H2O (R03071, EC 1.9.6.1). Catalysed by nitrate reductase (cytochrome): PSJM300_06165.
2) Nitrite <=> Nitric oxide. Nitric oxide + H2O + Ferricytochrome c <=> Nitrite + Ferrocytochrome c + H+ (R00783, EC 1.7.2.1). Catalysed by nitrite reductase (NO-forming): PSJM300_08655; nitrite reductase (NO-forming) / hydroxylamine reductase: PSJM300_03240. Alternatively: Nitric oxide + H2O + Oxidized azurin <=> Nitrite + Reduced azurin + H+ (R00785, EC 1.7.2.1). Catalysed by nitrite reductase (NO-forming): PSJM300_08655; nitrite reductase (NO-forming) / hydroxylamine reductase: PSJM300_03240.
3) Nitric oxide <=> Nitrous oxide. 2 Nitric oxide + 2 Ferrocytochrome c + 2 H+ <=> Nitrous oxide + 2 Ferricytochrome c + H2O (R00294, EC 1.7.2.5). Catalysed by nitric oxide reductase subunit C: PSJM300_03260, PSJM300_16560; nitric oxide reductase subunit B: PSJM300_03265, PSJM300_16565.
4) Nitrous oxide <=> Nitrogen. Nitrogen + 2 Ferricytochrome c + H2O <=> Nitrous oxide + 2 Ferrocytochrome c + 2 H+ (R02804, EC 1.7.2.4). Catalysed by nitrous-oxide reductase: PSJM300_03110.

Reaction sequence 6
1) beta-D-Glucose 6-phosphate <=> D-Glucono-1,5-lactone 6-phosphate. beta-D-Glucose 6-phosphate + NADP+ <=> D-Glucono-1,5-lactone 6-phosphate + NADPH + H+ (R02736, EC 1.1.1.363, 1.1.1.49). Catalysed by glucose-6-phosphate 1-dehydrogenase: PSJM300_01255, PSJM300_12100.
2) D-Glucono-1,5-lactone 6-phosphate <=> 6-Phospho-D-gluconate. D-Glucono-1,5-lactone 6-phosphate + H2O <=> 6-Phospho-D-gluconate (R02035, EC 3.1.1.31). Catalysed by 6-phosphogluconolactonase: PSJM300_12095; 6-phosphogluconolactonase: PSJM300_01070.
3) 6-Phospho-D-gluconate <=> 2-Dehydro-3-deoxy-6-phospho-D-gluconate. 6-Phospho-D-gluconate <=> 2-Dehydro-3-deoxy-6-phospho-D-gluconate + H2O (R02036, EC 4.2.1.12). Catalysed by phosphogluconate dehydratase: PSJM300_12155.
4) 2-Dehydro-3-deoxy-6-phospho-D-gluconate <=> D-Glyceraldehyde 3-phosphate + Pyruvate (R05605, EC 4.1.2.14). Catalysed by 2-dehydro-3-deoxyphosphogluconate aldolase / (4S)-4-hydroxy-2-oxoglutarate aldolase: PSJM300_12090.

Reaction sequence 7
1) Sulfate <=> Adenylyl sulfate. ATP + Sulfate <=> Diphosphate + Adenylyl sulfate (R00529, EC 2.7.7.4). Catalysed by bifunctional enzyme CysN/CysC: PSJM300_03915; sulfate adenylyltransferase subunit 2: PSJM300_03905.
2) Adenylyl sulfate <=> 3'-Phosphoadenylyl sulfate. ATP + Adenylyl sulfate <=> ADP + 3'-Phosphoadenylyl sulfate (R00509, EC 2.7.1.25). Catalysed by bifunctional enzyme CysN/CysC: PSJM300_03915.
3) 3'-Phosphoadenylyl sulfate <=> Sulfite. Thioredoxin + 3'-Phosphoadenylyl sulfate <=> Thioredoxin disulfide + Sulfite + Adenosine 3',5'-bisphosphate (R02021, EC 1.8.4.8). Catalysed by phosphoadenosine phosphosulfate reductase: PSJM300_11505.
4) Sulfite <=> Hydrogen sulfide. Hydrogen sulfide + 3 NADP+ + 3 H2O <=> Sulfite + 3 NADPH + 3 H+ (R00858, EC 1.8.1.2). Catalysed by sulfite reductase (NADPH) flavoprotein alpha-component: PSJM300_03640; sulfite reductase (NADPH) hemoprotein beta-component: PSJM300_08920.

Reaction sequence 8
1) Catechol <=> cis,cis-Muconate. Catechol + Oxygen <=> cis,cis-Muconate (R00817, EC 1.13.11.1). Catalysed by catechol 1,2-dioxygenase: PSJM300_08900.
2) cis,cis-Muconate <=> (S)-5-Oxo-2,5-dihydrofuran-2-acetate (R06989, EC 5.5.1.1). Catalysed by muconate cycloisomerase: PSJM300_08890.
3) (S)-5-Oxo-2,5-dihydrofuran-2-acetate <=> 2-Oxo-2,3-dihydrofuran-5-acetate (R06990, EC 5.3.3.4). Catalysed by muconolactone D-isomerase: PSJM300_08895.
4) 2-Oxo-2,3-dihydrofuran-5-acetate <=> 3-Oxoadipate. 2-Oxo-2,3-dihydrofuran-5-acetate + H2O <=> 3-Oxoadipate (R02991, EC 3.1.1.24). Catalysed by 3-oxoadipate enol-lactonase: PSJM300_11750.

Reaction sequence 9
1) Nitrate => Nitrite. Reaction R00798 (narG, narH, PSJM300_10305, PSJM300_06165, PSJM300_06160), as in step 1 of reaction sequence 5. Alternatively: Nitrate + Hydroquinone <=> Nitrite + Quinone + H2O (R09497, EC 1.7.5.1). Catalysed by nitrate reductase / nitrite oxidoreductase, alpha subunit: narG; nitrate reductase / nitrite oxidoreductase, beta subunit: narH; nitrate reductase gamma subunit: PSJM300_10305. Alternatively: Reaction R03071 (PSJM300_06165), as in the alternative to step 1 of reaction sequence 5.
2) Nitrite <=> Ammonia. Ammonia + 3 NAD+ + 2 H2O <=> Nitrite + 3 NADH + 3 H+ (R00787, EC 1.7.1.15). Catalysed by nitrite reductase (NADH) large subunit: PSJM300_14185; nitrite reductase (NADH) small subunit: PSJM300_14180.

Reaction sequence 10
1) Acetyl-CoA <=> Acetyl phosphate. Acetyl-CoA + Orthophosphate <=> CoA + Acetyl phosphate (R00230, EC 2.3.1.8). Catalysed by phosphate acetyltransferase: PSJM300_15060.
2) Acetyl phosphate <=> Acetate. ATP + Acetate <=> ADP + Acetyl phosphate (R00315, EC 2.7.2.1). Catalysed by acetate kinase: PSJM300_15055.

Reaction sequence 11 (genes listed for only part of it)
1) CO2 + D-Ribulose 1,5-bisphosphate <=> 3-Phospho-D-glycerate. Reaction R00024. No gene is listed for this step.
2) 3-Phospho-D-glycerate <=> 3-Phospho-D-glyceroyl phosphate. ATP + 3-Phospho-D-glycerate <=> ADP + 3-Phospho-D-glyceroyl phosphate (R01512, EC 2.7.2.3). Catalysed by phosphoglycerate kinase: pgk (PSJM300_01830).
3) 3-Phospho-D-glyceroyl phosphate <=> D-Glyceraldehyde 3-phosphate. D-Glyceraldehyde 3-phosphate + Orthophosphate + NAD+ <=> 3-Phospho-D-glyceroyl phosphate + NADH + H+ (R01061, EC 1.2.1.12). Catalysed by glyceraldehyde 3-phosphate dehydrogenase (phosphorylating): PSJM300_02380, PSJM300_12160, PSJM300_12565.
4) D-Glyceraldehyde 3-phosphate <=> Glycerone phosphate (R01015, EC 5.3.1.1). Catalysed by triosephosphate isomerase (TIM): tpiA (PSJM300_15335).
5) D-Glyceraldehyde 3-phosphate + Glycerone phosphate <=> D-Fructose 1,6-bisphosphate. D-Fructose 1,6-bisphosphate <=> Glycerone phosphate + D-Glyceraldehyde 3-phosphate (R01068, EC 4.1.2.13). Catalysed by fructose-bisphosphate aldolase, class II: PSJM300_01845.
6) D-Fructose 1,6-bisphosphate <=> D-Fructose 6-phosphate. D-Fructose 1,6-bisphosphate + H2O <=> D-Fructose 6-phosphate + Orthophosphate (R00762, EC 3.1.3.11). Catalysed by fructose-1,6-bisphosphatase I: PSJM300_17975.
7) D-Fructose 6-phosphate + D-Glyceraldehyde 3-phosphate <=> D-Erythrose 4-phosphate + D-Xylulose 5-phosphate. Reaction R01067 (PSJM300_01820), as in step 1 of reaction sequence 4.
8) D-Erythrose 4-phosphate + Glycerone phosphate <=> Sedoheptulose 1,7-bisphosphate. Sedoheptulose 1,7-bisphosphate <=> Glycerone phosphate + D-Erythrose 4-phosphate (R01829, EC 4.1.2.13). Catalysed by fructose-bisphosphate aldolase, class II: PSJM300_01845.
9) From the product of step 7: D-Erythrose 4-phosphate + D-Fructose 6-phosphate <=> Sedoheptulose 7-phosphate + D-Glyceraldehyde 3-phosphate. Reaction R08575 (PSJM300_08295), as in step 2 of reaction sequence 4.
10) From the product of step 8: Sedoheptulose 1,7-bisphosphate <=> Sedoheptulose 7-phosphate. Reaction R01845. No gene is listed for this step.
11) Sedoheptulose 7-phosphate + D-Glyceraldehyde 3-phosphate <=> D-Ribose 5-phosphate + D-Xylulose 5-phosphate. Reaction R01641 (PSJM300_01820), as in step 3 of reaction sequence 4.
12) D-Ribose 5-phosphate <=> D-Ribulose 5-phosphate. Reaction R01056 (PSJM300_17645), as in step 5 of reaction sequence 4.
13) From the product of step 11: D-Xylulose 5-phosphate <=> D-Ribulose 5-phosphate. Reaction R01529 (PSJM300_03355), as in step 4 of reaction sequence 4.
14) D-Ribulose 5-phosphate <=> D-Ribulose 1,5-bisphosphate. Reaction R01523. No gene is listed for this step.

Reaction sequence 12 (genes listed for only part of it)
1) beta-D-Glucose 6-phosphate <=> D-Glucono-1,5-lactone 6-phosphate. Reaction R02736 (PSJM300_01255, PSJM300_12100), as in step 1 of reaction sequence 6. Alternatively: beta-D-Glucose 6-phosphate + NAD+ <=> D-Glucono-1,5-lactone 6-phosphate + NADH + H+ (R10907, EC 1.1.1.363). Catalysed by glucose-6-phosphate 1-dehydrogenase: PSJM300_01255, PSJM300_12100.
2) D-Glucono-1,5-lactone 6-phosphate <=> 6-Phospho-D-gluconate. Reaction R02035 (PSJM300_12095, PSJM300_01070), as in step 2 of reaction sequence 6.
3) 6-Phospho-D-gluconate <=> D-Ribulose 5-phosphate. Reaction R01528 or R10221. No gene is listed for this step.
4) D-Ribulose 5-phosphate <=> D-Xylulose 5-phosphate. Reaction R01529 (PSJM300_03355), as in step 4 of reaction sequence 4.
5) From the product of step 3: D-Ribulose 5-phosphate <=> D-Ribose 5-phosphate. Reaction R01056 (PSJM300_17645), as in step 5 of reaction sequence 4.
6) D-Ribose 5-phosphate + D-Xylulose 5-phosphate <=> Sedoheptulose 7-phosphate + D-Glyceraldehyde 3-phosphate. Reaction R01641 (PSJM300_01820), as in step 3 of reaction sequence 4.
7) Sedoheptulose 7-phosphate + D-Glyceraldehyde 3-phosphate <=> D-Erythrose 4-phosphate + D-Fructose 6-phosphate. Reaction R08575 (PSJM300_08295), as in step 2 of reaction sequence 4.
8) D-Erythrose 4-phosphate + D-Xylulose 5-phosphate <=> D-Fructose 6-phosphate + D-Glyceraldehyde 3-phosphate. Reaction R01067 (PSJM300_01820), as in step 1 of reaction sequence 4.
9) D-Fructose 6-phosphate <=> alpha-D-Glucose 6-phosphate. alpha-D-Glucose 6-phosphate <=> D-Fructose 6-phosphate (R13199, EC 5.3.1.9). Catalysed by glucose-6-phosphate isomerase: pgi (PSJM300_15260).
10) alpha-D-Glucose 6-phosphate <=> beta-D-Glucose 6-phosphate (R02739, EC 5.1.3.15, 5.3.1.9). Catalysed by glucose-6-phosphate 1-epimerase: PSJM300_01350; glucose-6-phosphate isomerase: pgi.

Reaction sequence 13 (genes listed for only part of it)
1) Acetyl-CoA <=> Pyruvate. Reaction R01196 or R10866. No gene is listed for this step.
2) Pyruvate <=> Phosphoenolpyruvate. ATP + Pyruvate + H2O <=> AMP + Phosphoenolpyruvate + Orthophosphate (R00199, EC 2.7.9.2). Catalysed by pyruvate, water dikinase: PSJM300_10995.
3) Phosphoenolpyruvate <=> Oxaloacetate. Orthophosphate + Oxaloacetate <=> H2O + Phosphoenolpyruvate + CO2 (R00345, EC 4.1.1.31). Catalysed by phosphoenolpyruvate carboxylase: PSJM300_13160.
* Alternative to steps 2-3: Pyruvate <=> Oxaloacetate. ATP + Pyruvate + HCO3- <=> ADP + Orthophosphate + Oxaloacetate (R00344, EC 6.4.1.1). Catalysed by pyruvate carboxylase subunit A: PSJM300_01275; pyruvate carboxylase subunit B: PSJM300_01280.
4) Oxaloacetate <=> (S)-Malate. Reaction R00342. No gene is listed for this step.
5) (S)-Malate <=> Fumarate. Reaction R01082 (PSJM300_04365, PSJM300_06550), as in step 7 of reaction sequence 2.
6) Fumarate <=> Succinate. Reaction R02164 (sdhA, sdhB, PSJM300_13450, PSJM300_13455), as in step 6 of reaction sequence 2.
7) Succinate <=> Succinyl-CoA. ATP + Succinate + CoA <=> ADP + Orthophosphate + Succinyl-CoA (R00405, EC 6.2.1.5). Catalysed by succinyl-CoA synthetase alpha subunit: PSJM300_13490; succinyl-CoA synthetase beta subunit: sucC (PSJM300_13485).
8) Succinyl-CoA <=> 2-Oxoglutarate. Reaction R01197. No gene is listed for this step.
9) 2-Oxoglutarate <=> Isocitrate. Isocitrate + NADP+ <=> 2-Oxoglutarate + CO2 + NADPH + H+ (R00267, EC 1.1.1.42). Catalysed by isocitrate dehydrogenase: PSJM300_11880, PSJM300_11885.
10) Isocitrate <=> cis-Aconitate. Isocitrate <=> cis-Aconitate + H2O (R01900, EC 4.2.1.3). Catalysed by aconitate hydratase 2 / 2-methylisocitrate dehydratase: PSJM300_10960; aconitate hydratase A / 2-methylisocitrate dehydratase: PSJM300_11965.
11) cis-Aconitate <=> Citrate. Citrate <=> cis-Aconitate + H2O (R01325, EC 4.2.1.3). Catalysed by aconitate hydratase 2 / 2-methylisocitrate dehydratase: PSJM300_10960; aconitate hydratase A / 2-methylisocitrate dehydratase: PSJM300_11965.
12) Citrate <=> (3S)-Citryl-CoA. Reaction R01322. No gene is listed for this step.
13) (3S)-Citryl-CoA <=> Oxaloacetate + Acetyl-CoA. Reaction R00354. No gene is listed for this step.

Reaction sequence 14 (genes listed for only part of it)
1) L-Lysine <=> 5-Aminopentanamide. Reaction R00449. No gene is listed for this step.
2) 5-Aminopentanamide <=> 5-Aminopentanoate. Reaction R02273. No gene is listed for this step.
3) 5-Aminopentanoate <=> 5-Oxopentanoate. 5-Aminopentanoate + 2-Oxoglutarate <=> 5-Oxopentanoate + L-Glutamate (R02274, EC 2.6.1.48). Catalysed by 5-aminovalerate/4-aminobutyrate aminotransferase: PSJM300_03350.
4) 5-Oxopentanoate <=> Glutarate. 5-Oxopentanoate + NAD+ + H2O <=> Glutarate + NADH + H+ (R02401, EC 1.2.1.20). Catalysed by succinate-semialdehyde dehydrogenase / glutarate-semialdehyde dehydrogenase: PSJM300_18745.
5) Glutarate + 2-Oxoglutarate <=> (S)-2-Hydroxyglutarate + Succinate. Reaction R12216. No gene is listed for this step.
6) (S)-2-Hydroxyglutarate <=> 2-Oxoglutarate. Reaction R12217. No gene is listed for this step.
7) From the product of step 4: Glutarate <=> Glutaryl-CoA. Glutarate + Succinyl-CoA <=> Glutaryl-CoA + Succinate (R13035, EC 2.8.3.-). Catalysed by glutaryl-CoA transferase: PSJM300_17435.
8) Glutaryl-CoA <=> Crotonoyl-CoA. Glutaryl-CoA + Electron-transferring flavoprotein <=> Crotonoyl-CoA + Reduced electron-transferring flavoprotein + CO2 (R02488, EC 1.3.8.6). Catalysed by glutaryl-CoA dehydrogenase: PSJM300_17440.
9) Crotonoyl-CoA <=> (S)-3-Hydroxybutanoyl-CoA. (S)-3-Hydroxybutanoyl-CoA <=> Crotonoyl-CoA + H2O (R03026, EC 4.2.1.17). Catalysed by 3-hydroxyacyl-CoA dehydrogenase / enoyl-CoA hydratase / 3-hydroxybutyryl-CoA epimerase / enoyl-CoA isomerase: fadB (PSJM300_06755).
10) (S)-3-Hydroxybutanoyl-CoA <=> Acetoacetyl-CoA. (S)-3-Hydroxybutanoyl-CoA + NAD+ <=> Acetoacetyl-CoA + NADH + H+ (R01975, EC 1.1.1.35). Catalysed by 3-hydroxyacyl-CoA dehydrogenase / enoyl-CoA hydratase / 3-hydroxybutyryl-CoA epimerase / enoyl-CoA isomerase: fadB; 3-hydroxyacyl-CoA dehydrogenase: PSJM300_18735.
11) Acetoacetyl-CoA <=> Acetyl-CoA. 2 Acetyl-CoA <=> CoA + Acetoacetyl-CoA (R00238, EC 2.3.1.16, 2.3.1.9). Catalysed by acetyl-CoA C-acetyltransferase: PSJM300_09940, PSJM300_19085; acetyl-CoA acyltransferase: PSJM300_06545, fadA (PSJM300_06760).

Reaction sequence 15 (genes listed for only part of it)
1) Glycine <=> L-Serine. 5,10-Methylenetetrahydrofolate + Glycine + H2O <=> Tetrahydrofolate + L-Serine (R00945, EC 2.1.2.1). Catalysed by glycine hydroxymethyltransferase: glyA (PSJM300_12225), glyA (PSJM300_16610).
2) L-Serine <=> Hydroxypyruvate. Reaction R00588. No gene is listed for this step.
3) Hydroxypyruvate <=> D-Glycerate. D-Glycerate + NAD+ <=> Hydroxypyruvate + NADH + H+ (R01388, EC 1.1.1.29). Catalysed by glycerate dehydrogenase: PSJM300_15095.
4) D-Glycerate <=> 2-Phospho-D-glycerate. D-Glycerate + ATP <=> 2-Phospho-D-glycerate + ADP (R08572, EC 2.7.1.165). Catalysed by glycerate 2-kinase: PSJM300_07690; glycerate 2-kinase: PSJM300_14445.
5) 2-Phospho-D-glycerate <=> Phosphoenolpyruvate. 2-Phospho-D-glycerate <=> Phosphoenolpyruvate + H2O (R00658, EC 4.2.1.11). Catalysed by enolase 1/2/3: eno (PSJM300_13895).
6) Phosphoenolpyruvate <=> Oxaloacetate. Reaction R00345 (PSJM300_13160), as in step 3 of reaction sequence 13.
7) Oxaloacetate <=> (S)-Malate. Reaction R00342. No gene is listed for this step.
8) (S)-Malate <=> L-Malyl-CoA. Reaction R01256. No gene is listed for this step.
9) L-Malyl-CoA <=> Glyoxylate. Reaction R00473. No gene is listed for this step.
10) Glyoxylate <=> Glycine. Reaction R00588. No gene is listed for this step.

Reaction sequence 16 (genes listed for only part of it)
1) S,S-Dimethyl-beta-propiothetin <=> Dimethyl sulfide + 3-Hydroxypropanoate. Reaction R13452. No gene is listed for this step.
2) 3-Hydroxypropanoate <=> 3-Oxopropanoate (R13457). Catalysed by 3-hydroxypropionate dehydrogenase: PSJM300_02390.
3) 3-Oxopropanoate <=> Acetyl-CoA. 3-Oxopropanoate + CoA + NAD+ <=> Acetyl-CoA + CO2 + NADH + H+ (R00705, EC 1.2.1.18, 1.2.1.27). Catalysed by malonate-semialdehyde dehydrogenase (acetylating) / methylmalonate-semialdehyde dehydrogenase: PSJM300_02395, PSJM300_09915. Alternatively: 3-Oxopropanoate + CoA + NADP+ <=> Acetyl-CoA + CO2 + NADPH + H+ (R00706, EC 1.2.1.18). Catalysed by malonate-semialdehyde dehydrogenase (acetylating) / methylmalonate-semialdehyde dehydrogenase: PSJM300_02395, PSJM300_09915.

Further reactions
* Acetyl-CoA <=> Malonyl-CoA. ATP + Acetyl-CoA + HCO3- <=> ADP + Orthophosphate + Malonyl-CoA (R00742, EC 6.4.1.2). Catalysed by acetyl-CoA carboxylase, biotin carboxylase subunit: PSJM300_04250; acetyl-CoA carboxylase carboxyl transferase subunit alpha: PSJM300_13915; acetyl-CoA carboxylase carboxyl transferase subunit beta: PSJM300_07005; acetyl-CoA carboxylase biotin carboxyl carrier protein: PSJM300_04255.
* 3-Hydroxypropionyl-CoA <=> Propenoyl-CoA. 3-Hydroxypropionyl-CoA <=> Propenoyl-CoA + H2O (R03045, EC 4.2.1.17). Catalysed by 3-hydroxyacyl-CoA dehydrogenase / enoyl-CoA hydratase / 3-hydroxybutyryl-CoA epimerase / enoyl-CoA isomerase: fadB.
* Propenoyl-CoA <=> Propanoyl-CoA. Propanoyl-CoA + NADP+ <=> Propenoyl-CoA + NADPH + H+ (R00919, EC 1.3.1.-). Catalysed by acrylyl-CoA reductase (NADPH): PSJM300_10150.
* (R)-3-Hydroxybutanoyl-CoA <=> Crotonoyl-CoA. (R)-3-Hydroxybutanoyl-CoA <=> Crotonoyl-CoA + H2O (R03027, EC 4.2.1.55). Catalysed by 3-hydroxybutyryl-CoA dehydratase: PSJM300_05065.
* Oxaloacetate + Acetyl-CoA <=> Citrate. Citrate + CoA <=> Acetyl-CoA + H2O + Oxaloacetate (R00351, EC 2.3.3.1, 2.3.3.5). Catalysed by citrate synthase: gltA (PSJM300_13445); 2-methylcitrate synthase: PSJM300_11015.
* Isocitrate <=> Oxalosuccinate. Isocitrate + NADP+ <=> Oxalosuccinate + NADPH + H+ (R01899, EC 1.1.1.42). Catalysed by isocitrate dehydrogenase: PSJM300_11880, PSJM300_11885.
* Oxalosuccinate <=> 2-Oxoglutarate. Oxalosuccinate <=> 2-Oxoglutarate + CO2 (R00268, EC 1.1.1.42). Catalysed by isocitrate dehydrogenase: PSJM300_11880, PSJM300_11885.
* 2-Oxoglutarate <=> L-Glutamate. L-Glutamate + NADP+ + H2O <=> 2-Oxoglutarate + Ammonia + NADPH + H+ (R00248, EC 1.4.1.13, 1.4.1.4). Catalysed by glutamate dehydrogenase (NADP+): PSJM300_16630; glutamate synthase (NADPH) large chain: gltB (PSJM300_02745); glutamate synthase (NADPH) small chain: gltD (PSJM300_02750).
* L-Lysine <=> D-Lysine (R00460, EC 5.1.1.10). Catalysed by amino-acid racemase: PSJM300_16040.
* 5-Carboxy-2-pentenoyl-CoA <=> (3S)-3-Hydroxyadipyl-CoA. 5-Carboxy-2-pentenoyl-CoA + H2O <=> (3S)-3-Hydroxyadipyl-CoA (R06942, EC 4.2.1.17). Catalysed by 3-hydroxyacyl-CoA dehydrogenase / enoyl-CoA hydratase / 3-hydroxybutyryl-CoA epimerase / enoyl-CoA isomerase: fadB.
* (3S)-3-Hydroxyadipyl-CoA <=> 3-Oxoadipyl-CoA. (3S)-3-Hydroxyadipyl-CoA + NAD+ <=> 3-Oxoadipyl-CoA + NADH + H+ (R06941, EC 1.1.1.35). Catalysed by 3-hydroxyacyl-CoA dehydrogenase / enoyl-CoA hydratase / 3-hydroxybutyryl-CoA epimerase / enoyl-CoA isomerase: fadB.
* 3-Oxoadipyl-CoA <=> Succinyl-CoA. Succinyl-CoA + Acetyl-CoA <=> CoA + 3-Oxoadipyl-CoA (R00829, EC 2.3.1.16, 2.3.1.174). Catalysed by acetyl-CoA acyltransferase: PSJM300_06545, fadA; 3-oxoadipyl-CoA thiolase: PSJM300_11755.
* Acetate <=> Acetyl-CoA. ATP + Acetate + CoA <=> AMP + Diphosphate + Acetyl-CoA (R00235, EC 6.2.1.1). Catalysed by acetyl-CoA synthetase: PSJM300_06680.
* 10-Formyltetrahydrofolate <=> 5,10-Methenyltetrahydrofolate. 5,10-Methenyltetrahydrofolate + H2O <=> 10-Formyltetrahydrofolate + H+ (R01655, EC 3.5.4.9). Catalysed by methylenetetrahydrofolate dehydrogenase (NADP+) / methenyltetrahydrofolate cyclohydrolase: PSJM300_10885.
* 5,10-Methenyltetrahydrofolate <=> 5,10-Methylenetetrahydrofolate. 5,10-Methylenetetrahydrofolate + NADP+ <=> 5,10-Methenyltetrahydrofolate + NADPH (R01220, EC 1.5.1.5). Catalysed by methylenetetrahydrofolate dehydrogenase (NADP+) / methenyltetrahydrofolate cyclohydrolase: PSJM300_10885.
* 5,10-Methylenetetrahydrofolate <=> 5-Methyltetrahydrofolate. 5-Methyltetrahydrofolate + NAD+ <=> 5,10-Methylenetetrahydrofolate + NADH + H+ (R07168, EC 1.5.1.54). Catalysed by methylenetetrahydrofolate reductase (NADH): PSJM300_01740.
* Oxaloacetate <=> Phosphoenolpyruvate. ATP + Oxaloacetate <=> ADP + Phosphoenolpyruvate + CO2 (R00341, EC 4.1.1.49). Catalysed by phosphoenolpyruvate carboxykinase (ATP): PSJM300_18430.
* (S)-Malate <=> Pyruvate + CO2. (S)-Malate + NADP+ <=> Pyruvate + CO2 + NADPH + H+ (R00216, EC 1.1.1.40). Catalysed by malate dehydrogenase (oxaloacetate-decarboxylating)(NADP+): PSJM300_02695.
* 3-(Methylthio)propanoyl-CoA <=> 3-(Methylthio)acryloyl-CoA. 3-(Methylthio)propanoyl-CoA + Acceptor <=> 3-(Methylthio)acryloyl-CoA + Reduced acceptor (R11130, EC 1.3.99.41). Catalysed by 3-(methylsulfanyl)propanoyl-CoA dehydrogenase: PSJM300_17075, PSJM300_17085, PSJM300_18380.
* Thiosulfate <=> Tetrathionate. 2 Thiosulfate + 2 Ferricytochrome c <=> Tetrathionate + 2 Ferrocytochrome c (R00029, EC 1.8.2.2). Catalysed by thiosulfate dehydrogenase: PSJM300_09165.
* Thiosulfate <=> Sulfate. Thiosulfate + 5 H2O + 8 Ferricytochrome c <=> 2 Sulfate + 8 Ferrocytochrome c + 10 H+ (R10151). Catalysed by sulfur-oxidizing protein SoxY: PSJM300_09500.
* Acetaldehyde <=> Acetate. Acetaldehyde + NAD+ + H2O <=> Acetate + NADH + H+ (R00710, EC 1.2.1.3). Catalysed by alcohol / (R,R)-butanediol / aldehyde dehydrogenase: PSJM300_17310.
* Acetaldehyde <=> Acetate. Acetaldehyde + NADP+ + H2O <=> Acetate + NADPH + H+ (R00711, EC 1.2.1.-). Catalysed by aldehyde dehydrogenase: PSJM300_06715, PSJM300_11120, PSJM300_15770.
* Glycolate <=> Glyoxylate. Glycolate + Oxygen <=> Glyoxylate + Hydrogen peroxide (R00475, EC 1.1.3.15). Catalysed by glycolate dehydrogenase FAD-linked subunit: PSJM300_17495; glycolate dehydrogenase FAD-binding subunit: glcE (PSJM300_17490); glycolate dehydrogenase iron-sulfur subunit: glcF (PSJM300_17485).
* Glycolate <=> Glyoxylate. Glycolate + Acceptor <=> Glyoxylate + Reduced acceptor (R00476, EC 1.1.99.14). Catalysed by glycolate dehydrogenase FAD-linked subunit: PSJM300_17495; glycolate dehydrogenase FAD-binding subunit: glcE; glycolate dehydrogenase iron-sulfur subunit: glcF.

This pathway is Microbial metabolism in diverse environments - Stutzerimonas stutzeri DSM 10701.
KEGG pathway psj01120
Class: Pathway map
